One subsystem of Phenylobacterium-zucineum (paromita98/RECONSTRUCTION-OF-GENOME-SCALE-METABOLIC-MODEL), a genome-scale metabolic model of Phenylobacterium zucineum: 14 reactions and 3 genes.

1. S-adenosyl-L-methionine:3-hexaprenyl-4,5-dihydroxylate O-methyltransferase, EC 2.1.1.114
   S-Adenosyl-L-methionine + 3-Hexaprenyl-4,5-dihydroxybenzoate ⇌ H+ + S-Adenosyl-homocysteine + 3-Hexaprenyl-4-hydroxy-5-methoxybenzoate  (cytosol)
   Genes: NC_011144_1_929582_930325
   KEGG R04711; MetaNetX MNXR94862

2. S-adenosyl-L-methionine:2-nonaprenyl-3-methyl-5-hydroxy-6-methoxy-1,4-benzoquinone 3-O-methyltransferase, EC 2.1.1.64
   S-Adenosyl-L-methionine + 3-Demethylubiquinone-9 ⇌ S-Adenosyl-homocysteine + Ubiquinone-9  (cytosol)
   Genes: NC_011144_1_929576_930322
   KEGG R07235; MetaNetX MNXR110921

3. 5-demethylubiquinone-8 methyltransferase, EC 2.1.1.64
   S-Adenosyl-L-methionine + 2-Octaprenyl-3-methyl-5-hydroxy-6-methoxy-1,4-benzoquinol ⇌ H+ + S-Adenosyl-homocysteine + Ubiquinol-8  (cytosol)
   Genes: NC_011144_1_929576_930322
   MetaNetX MNXR97527

4. 3-demethylubiquinone-9 3-o-methyltransferase, EC 2.1.1.64
   S-Adenosyl-L-methionine + 2-Octaprenyl-3-methyl-5-hydroxy-6-methoxy-1,4-benzoquinone ⇌ H+ + S-Adenosyl-homocysteine + Ubiquinone-8  (cytosol)
   Genes: NC_011144_1_929576_930322
   KEGG R05614; MetaNetX MNXR109714

5. S-adenosyl-L-methionine:2-hexaprenyl-3-methyl-5-hydroxy-6-methoxy-1,4-benzoquinone 3-O-methyltransferase, EC 2.1.1.114
   S-Adenosyl-L-methionine + 2-Hexaprenyl-3-methyl-5-hydroxy-6-methoxy-1,4-benzoquinone ⇌ S-Adenosyl-homocysteine + Ubiquinone-6  (cytosol)
   Genes: NC_011144_1_929582_930325
   KEGG R02175; MetaNetX MNXR107349

6. S-adenosyl-L-methionine:3-Polyprenyl-4,5-dihydroxylate5-O-methyltransferase, EC 2.1.1.114
   S-Adenosyl-L-methionine + 3-Polyprenyl-4,5-dihydroxybenzoate ⇌ H+ + S-Adenosyl-homocysteine + 3-Polyprenyl-4-hydroxy-5-methoxybenzoate  (cytosol)
   Genes: NC_011144_1_929582_930325

7. R08781, EC 2.1.1.64
   S-Adenosyl-L-methionine + 2-Polyprenyl-3-methyl-5-hydroxy-6-methoxy-1,4-benzoquinone ⇌ H+ + S-Adenosyl-homocysteine + Q  (cytosol)
   Genes: NC_011144_1_929576_930322

8. rxn03391, EC 2.1.1.201
   S-Adenosyl-L-methionine + 2-Hexaprenyl-6-methoxy-1,4-benzoquinone → H+ + S-Adenosyl-homocysteine + 2-Hexaprenyl-3-methyl-6-methoxy-1,4-benzoquinone  (cytosol)
   Genes: NC_011144_1_3879274_3878531
   KEGG R04983; MetaNetX MNXR109269

9. rxn03397_c0, EC 2.1.1.201
   S-Adenosyl-L-methionine + 2-Octaprenyl-6-methoxy-1,4-benzoquinone → H+ + S-Adenosyl-homocysteine + 2-Octaprenyl-3-methyl-6-methoxy-1,4-benzoquinone  (cytosol)
   Genes: NC_011144_1_3879274_3878531
   KEGG R04990; MetaNetX MNXR105158

10. rxn03894, EC 2.5.1.39
   4-Hydroxybenzoate + all-trans-Hexaprenyl diphosphate → H+ + PPi + 3-Hexaprenyl-4-hydroxybenzoate  (cytosol)
   KEGG R05616; MetaNetX MNXR100569

11. solanesyl-diphosphate:4-hydroxybenzoate nonaprenyltransferase, EC 2.5.1.39
   4-Hydroxybenzoate + Solanesyl diphosphate → H+ + PPi + Nonaprenyl-4-hydroxybenzoate  (cytosol)
   KEGG R07273; MetaNetX MNXR110956

12. 2-Octaprenyl-6-methoxy-benzoquinol methylase, EC 2.1.1.201
   S-Adenosyl-L-methionine + 2-Octaprenyl-6-methoxy-1,4-benzoquinol → H+ + S-Adenosyl-homocysteine + 2-Octaprenyl3-methyl-6-methoxy- 1,4-benzoquinol  (cytosol)
   Genes: NC_011144_1_3879274_3878531

13. (2E,6E)-farnesyl-diphosphate:isopentenyl-diphosphate farnesyltranstransferase (adding 7 isopentenyl units), EC 2.5.1.91
   7 Isopentenyldiphosphate + Farnesyldiphosphate → 7 H+ + 7 PPi + all trans Decaprenyl diphosphate  (cytosol)
   KEGG R09249; MetaNetX MNXR97778

14. R08774, EC 2.1.1.201
   S-Adenosyl-L-methionine + 2-Polyprenyl-6-methoxy-1,4-benzoquinone → H+ + S-Adenosyl-homocysteine + 2-Polyprenyl-3-methyl-6-methoxy-1,4-benzoquinone  (cytosol)
   Genes: NC_011144_1_3879274_3878531

Subsystem: ubiquinol-10 biosynthesis (eukaryotic)